One subsystem of 118 (SBRG/bigg_models), a genome-scale metabolic model of an organism or community that the file does not name: 5 reactions and 1 gene.

- H+ [periplasm] + S-Methyl-L-methionine [periplasm] => H+ [cytosol] + S-Methyl-L-methionine [cytosol]. S-methylmethionine permease (periplasm), no gene assigned.
- H+ [periplasm] + Xanthosine [periplasm] <=> H+ [cytosol] + Xanthosine [cytosol]. Xanthosine transport via proton symport (periplasm), no gene assigned.
- Uridine [periplasm] + H+ [periplasm] <=> Uridine [cytosol] + H+ [cytosol]. URIt2rpp, no gene assigned.
- Indole [cytosol] + H+ [cytosol] => Indole [periplasm] + H+ [periplasm]. Indole transport via proton symport, irreversible (periplasm), encoded by ECBD_3193.
- H+ [periplasm] + Cytidine [periplasm] <=> Cytidine [cytosol] + H+ [cytosol]. CYTDt2rpp, no gene assigned.

Subsystem: Inner Membrane